Primary bile acid biosynthesis in Gardnerella vaginalis
Subsystem of 2702.328 (emmamglass/Gardnerella_Pangenome), a genome-scale metabolic model of Gardnerella vaginalis. It holds 4 reactions and 1 gene.
The model file names no subsystems; reactions are grouped by the subsystem or pathway that their identifiers have in BiGG, VMH, KEGG or MetaCyc, so a group may be only a fragment of its pathway.
Gene identifiers with a prefix, such as metg:HT051_02635, appear to be sequence matches in KEGG and can belong to other species.

reaction | equation | compartment | EC | gene rule | PMID
Glycochenodeoxycholate amidohydrolase | Glycochenodeoxycholate + H2O <=> Chenodiol + Glycine | cytosol | 3.5.1.24 | metg:HT051_02635 | -
Glycocholate amidohydrolase | Glycocholate + H2O <=> Cholate + Glycine | cytosol | 3.5.1.24 | metg:HT051_02635 | -
Taurocholate amidohydrolase | Taurocholate + H2O <=> Taurine + Cholate | cytosol | 3.5.1.24 | metg:HT051_02635 | -
chenodeoxycholoyltaurine amidohydrolase | Taurochenodeoxycholate + H2O <=> Taurine + Chenodiol | cytosol | 3.5.1.24, 3.5.1.74 | metg:HT051_02635 | -